Tetracycline biosynthesis in Nitrosococcus halophilus (strain Nc4)
Subsystem of Path2Models BMID000000141133, a genome-scale metabolic model of Nitrosococcus halophilus (strain Nc4). It holds 1 reaction and 4 genes.
The model assigns no subsystems; reactions are grouped by the KEGG pathway of their KEGG reaction, so a group may be only a fragment of its pathway. Arrows are two-way because the pipeline did not curate directions.

- H(+) + malonyl-CoA(5-) + ADP + phosphate ⇌ acetyl-CoA(4-) + ATP + bicarbonate in the intracellular. Acetyl-CoA:carbon-dioxide ligase (ADP-forming) (EC 6.4.1.2), encoded by Nhal_1971 or Nhal_2675 or Nhal_3560 or Nhal_3561.